Pyruvate Metabolism II: Acetyl-CoA, Acetogenesis from Pyruvate in an organism or community that the file does not name
Subsystem of 2015_07_20_model (marichards/methanococcus), a genome-scale metabolic model of an organism or community that the file does not name. It holds 3 reactions and 2 genes.

- ADP + Acetylphosphate => H + Acetate + ATP in the cytosol. ATP:acetate phosphotransferase (EC 2.7.2.1, 2.7.2.15), no gene assigned.
- H + CoA + Acetate + ATP => Acetyl-CoA + PPi + AMP in the cytosol. Acetate:CoA ligase (AMP-forming) (EC 6.2.1.1), encoded by mmp0148.
- CoA + Acetate + ATP => Acetyl-CoA + Phosphate + ADP in the cytosol. Acetate:CoA ligase (ADP-forming) (EC 6.2.1.13), encoded by mmp0253.

Genes: mmp0148, mmp0253